alpha-Linolenic acid metabolism in Bacillus tuaregi
Subsystem of 1816695.3 (emmamglass/ProbioticsAndWomensHealth), a genome-scale metabolic model of Bacillus tuaregi. It holds 3 reactions and 1 gene.
The model file names no subsystems; reactions are grouped by the subsystem or pathway that their identifiers have in BiGG, VMH, KEGG or MetaCyc, so a group may be only a fragment of its pathway.
The model names genes by KEGG entries, such as bif:N288_21210. These are probably homologs, not this organism's own genes.

reaction | equation | compartment | EC | gene rule | PMID
rxn07689 | (+)-7-Isojasmonic acid CoA + Acetyl-CoA <-> 3-Oxo-OPC4-CoA + CoA | cytosol | 2.3.1.16 | bif:N288_21210 | -
rxn07681 | OPC6-CoA + Acetyl-CoA <-> 3-Oxo-OPC8-CoA + CoA | cytosol | 2.3.1.16 | bif:N288_21210 | -
rxn07685 | OPC4-CoA + Acetyl-CoA <-> 3-Oxo-OPC6-CoA + CoA | cytosol | 2.3.1.16 | bif:N288_21210 | -